Inorganic Ion Transport and Metabolism in an organism or community that the file does not name
Subsystem of YT_bin_6_pep (JianfengLiu1/Biohydrogen_GEMs_iMeta), a genome-scale metabolic model of an organism or community that the file does not name. It holds 9 reactions and 3 genes.
The model file names no subsystems; reactions are grouped by the subsystem or pathway that their identifiers have in BiGG, VMH, KEGG or MetaCyc, so a group may be only a fragment of its pathway.

reaction | equation | compartment | EC | gene rule | PMID
Cadmium (+2) transport in via permease (no H+) | Cadmium [periplasm] → Cadmium [cytosol] | several | - | - | -
Enterobactin hydrolase | Enterochelin [periplasm] + H2O [cytosol] → 2-3-dihydroxybenzoylserine trimer [periplasm] | several | - | - | -
Iron (II) transport in via proton symport (periplasm) | Fe2+ [periplasm] + H+ [periplasm] → Fe2+ [cytosol] + H+ [cytosol] | several | - | - | -
Ammonia reversible transport (periplasm) | Ammonium [periplasm] ⇌ Ammonium [cytosol] | several | - | none (spontaneous) | -
Nickel transport via ABC system (uptake, periplasm) | ATP [cytosol] + H2O [cytosol] + Nickel [periplasm] → ADP [cytosol] + H+ [cytosol] + Nickel [cytosol] + Phosphate [cytosol] | several | 3.6.3.24 | YT_bin_6_GM000475 | -
O2 transport via diffusion (periplasm) | O2 [periplasm] ⇌ O2 [cytosol] | several | - | none (spontaneous) | -
Phosphate transport via ABC system (uptake, periplasm) | ATP [cytosol] + H2O [cytosol] + Phosphate [periplasm] → ADP [cytosol] + H+ [cytosol] + 2 Phosphate [cytosol] | several | 3.6.3.27 | YT_bin_6_GM000977 | -
Zinc (Zn+2) ABC transporter, efflux (periplasm) | ATP [cytosol] + H2O [cytosol] + Zinc [cytosol] → ADP [cytosol] + H+ [cytosol] + Phosphate [cytosol] + Zinc [periplasm] | several | 3.6.3.5 | YT_bin_6_GM000170 | -
Boundary reactions, periplasm, leaves the system: 2-3-dihydroxybenzoylserine trimer.